Peptide metabolism in Escherichia coli KTE194
Subsystem of AGORA2 Escherichia coli KTE194, a genome-scale metabolic model of Escherichia coli KTE194, version 2.01. It holds 18 reactions and 10 genes.

1. Hydrolysis of L-alanyl-L-aspartate, EC 3.4.11.23
   L-alanyl-L-aspartate + Water <=> L-alanine + L-aspartate  (cytosol)
   Genes: (WP_001018194.1 or A13Y_RS20905) or A13Y_RS22495 or A13Y_RS09705 or A13Y_RS17065 or A13Y_RS20445 or A13Y_RS17805 or (A13Y_RS08880 or WP_000133524.1) or (A13Y_RS17805 or A13Y_RS22105)

2. Hydrolysis of L-alanyl-L-glutamine, EC 3.4.11.23
   L-alanyl-L-glutamine + Water <=> L-alanine + L-glutamine  (cytosol)
   Genes: (WP_001018194.1 or A13Y_RS20905) or A13Y_RS22495 or A13Y_RS09705 or A13Y_RS17065 or A13Y_RS20445 or A13Y_RS17805 or (A13Y_RS08880 or WP_000133524.1) or (A13Y_RS22105 or A13Y_RS17805)

3. Hydrolysis of L-alanyl-L-glutamate, EC 3.4.11.23
   L-alanyl-L-glutamate + Water <=> L-alanine + L-glutamate  (cytosol)
   Genes: (WP_001018194.1 or A13Y_RS20905) or A13Y_RS22495 or A13Y_RS09705 or A13Y_RS17065 or A13Y_RS20445 or A13Y_RS17805 or (A13Y_RS08880 or WP_000133524.1) or (A13Y_RS22105 or A13Y_RS17805)

4. Hydrolysis of L-alanylglycine, EC 3.4.11.23
   L-alanylglycine + Water <=> L-alanine + Glycine  (cytosol)
   Genes: (A13Y_RS20905 or WP_001018194.1) or A13Y_RS22495 or A13Y_RS09705 or A13Y_RS17065 or A13Y_RS20445 or A13Y_RS17805 or (WP_000133524.1 or A13Y_RS08880) or (A13Y_RS17805 or A13Y_RS22105)

5. Hydrolysis of L-alanyl-L-histidine, EC 3.4.11.23
   L-alanyl-L-histidine + Water <=> L-alanine + L-histidine  (cytosol)
   Genes: (WP_001018194.1 or A13Y_RS20905) or A13Y_RS22495 or A13Y_RS09705 or A13Y_RS17065 or A13Y_RS20445 or A13Y_RS17805 or (A13Y_RS08880 or WP_000133524.1) or (A13Y_RS17805 or A13Y_RS22105)

6. Hydrolysis of L-alanyl-L-leucine, EC 3.4.11.23
   L-alanyl-L-leucine + Water <=> L-alanine + L-leucine  (cytosol)
   Genes: (WP_001018194.1 or A13Y_RS20905) or A13Y_RS22495 or A13Y_RS09705 or A13Y_RS17065 or A13Y_RS20445 or A13Y_RS17805 or (WP_000133524.1 or A13Y_RS08880) or (A13Y_RS22105 or A13Y_RS17805)

7. Hydrolysis of L-alanyl-L-threonine, EC 3.4.11.23
   L-alanyl-L-threonine + Water <=> L-alanine + L-threonine  (cytosol)
   Genes: (WP_001018194.1 or A13Y_RS20905) or A13Y_RS22495 or A13Y_RS09705 or A13Y_RS17065 or A13Y_RS20445 or A13Y_RS17805 or (A13Y_RS08880 or WP_000133524.1) or (A13Y_RS22105 or A13Y_RS17805)

8. Hydrolysis of L-methionyl-L-alanine, EC 3.4.11.23
   Water + L-methionyl-L-alanine <=> L-alanine + L-methionine  (cytosol)
   Genes: (A13Y_RS20905 or WP_001018194.1) or A13Y_RS22495 or A13Y_RS09705 or A13Y_RS17065 or A13Y_RS20445 or A13Y_RS17805 or (A13Y_RS08880 or WP_000133524.1) or (A13Y_RS22105 or A13Y_RS17805)

9. Hydrolysis of Glycyl-L-methionine, EC 3.4.11.23
   Glycyl-L-methionine + Water <=> Glycine + L-methionine  (cytosol)
   Genes: (A13Y_RS20905 or WP_001018194.1) or A13Y_RS22495 or A13Y_RS09705 or A13Y_RS17065 or A13Y_RS20445 or A13Y_RS17805 or (A13Y_RS08880 or WP_000133524.1) or (A13Y_RS22105 or A13Y_RS17805)

10. Hydrolysis of Glycyl-L-asparagine, EC 3.4.11.23
   Glycyl-L-asparagine + Water <=> L-asparagine + Glycine  (cytosol)
   Genes: (WP_001018194.1 or A13Y_RS20905) or A13Y_RS22495 or A13Y_RS09705 or A13Y_RS17065 or A13Y_RS20445 or A13Y_RS17805 or (A13Y_RS08880 or WP_000133524.1) or (A13Y_RS22105 or A13Y_RS17805)

11. Hydrolysis of Glycyl-L-aspartate, EC 3.4.11.23
   Glycyl-L-aspartate + Water <=> L-aspartate + Glycine  (cytosol)
   Genes: (WP_001018194.1 or A13Y_RS20905) or A13Y_RS22495 or A13Y_RS09705 or A13Y_RS17065 or A13Y_RS20445 or A13Y_RS17805 or (WP_000133524.1 or A13Y_RS08880) or (A13Y_RS22105 or A13Y_RS17805)

12. Hydrolysis of Glycyl-L-glutamine, EC 3.4.11.23
   Glycyl-L-glutamine + Water <=> L-glutamine + Glycine  (cytosol)
   Genes: (A13Y_RS20905 or WP_001018194.1) or A13Y_RS22495 or A13Y_RS09705 or A13Y_RS17065 or A13Y_RS20445 or A13Y_RS17805 or (WP_000133524.1 or A13Y_RS08880) or (A13Y_RS17805 or A13Y_RS22105)

13. Hydrolysis of Glycyl-L-glutamate, EC 3.4.11.23
   Glycyl-L-glutamate + Water <=> L-glutamate + Glycine  (cytosol)
   Genes: (WP_001018194.1 or A13Y_RS20905) or A13Y_RS22495 or A13Y_RS09705 or A13Y_RS17065 or A13Y_RS20445 or A13Y_RS17805 or (A13Y_RS08880 or WP_000133524.1) or (A13Y_RS22105 or A13Y_RS17805)

14. Hydrolysis of Glycylleucine, EC 3.4.11.2
   Glycylleucine + Water <=> Glycine + L-leucine  (cytosol)
   Genes: (WP_001018194.1 or A13Y_RS20905) or A13Y_RS22495 or A13Y_RS09705 or A13Y_RS17065 or A13Y_RS20445 or A13Y_RS17805 or (WP_000133524.1 or A13Y_RS08880) or (A13Y_RS17805 or A13Y_RS22105)

15. Hydrolysis of Glycylphenylalanine, EC 3.4.11.2
   Glycylphenylalanine + Water <=> Glycine + L-phenylalanine  (cytosol)
   Genes: (WP_001018194.1 or A13Y_RS20905) or A13Y_RS22495 or A13Y_RS09705 or A13Y_RS17065 or A13Y_RS20445 or A13Y_RS17805 or (WP_000133524.1 or A13Y_RS08880) or (A13Y_RS22105 or A13Y_RS17805)

16. Hydrolysis of Prolylglycine, EC 3.4.13.18
   Glycylproline + Water <=> Glycine + L-proline  (cytosol)
   Genes: (A13Y_RS20905 or WP_001018194.1) or A13Y_RS22495 or A13Y_RS09705 or A13Y_RS17065 or A13Y_RS20445 or A13Y_RS17805 or (A13Y_RS08880 or WP_000133524.1) or (A13Y_RS17805 or A13Y_RS22105)

17. Hydrolysis of Glycyl-L-tyrosine, EC 3.4.11.23
   Glycyl-L-tyrosine + Water <=> Glycine + L-tyrosine  (cytosol)
   Genes: (WP_001018194.1 or A13Y_RS20905) or A13Y_RS22495 or A13Y_RS09705 or A13Y_RS17065 or A13Y_RS20445 or A13Y_RS17805 or (A13Y_RS08880 or WP_000133524.1) or (A13Y_RS22105 or A13Y_RS17805)

18. Gly-Cys aminopeptidase
   Gly-Cys + Water => L-cysteine + Glycine  (cytosol)
   Genes: (WP_001018194.1 or A13Y_RS20905) or A13Y_RS22495 or A13Y_RS09705 or A13Y_RS17065 or A13Y_RS20445 or A13Y_RS17805 or (WP_000133524.1 or A13Y_RS08880) or (A13Y_RS17805 or A13Y_RS22105)